A KEGG organism pathway
Organism: Bordetella bronchiseptica RB50 (Prokaryotes > Bacteria > Betaproteobacteria > Bordetella) (part 3 of 3)
The steps and any description are KEGG's general ones. This genome's genes are matched to them by orthology.

[Further reactions]
* O-Phospho-L-serine <=> L-Serine. O-Phospho-L-serine + H2O <=> L-Serine + Orthophosphate (R00582, EC 3.1.3.3). Catalysed by phosphoserine phosphatase: serB (BB3819).
* (R)-Lactate <=> Pyruvate. (R)-Lactate + NAD+ <=> Pyruvate + NADH + H+ (R00704, EC 1.1.1.28). Catalysed by D-lactate dehydrogenase (quinone): dld (BB4787).
* Ethanol <=> Acetaldehyde. Ethanol + NAD+ <=> Acetaldehyde + NADH + H+ (R00754, EC 1.1.1.1). Catalysed by alcohol dehydrogenase: BB0342; S-(hydroxymethyl)glutathione dehydrogenase / alcohol dehydrogenase: adhI.
* D-Fructose 1-phosphate <=> Glycerone phosphate. D-Fructose 1-phosphate <=> Glycerone phosphate + D-Glyceraldehyde (R02568, EC 4.1.2.13). Catalysed by fructose-bisphosphate aldolase, class II: fba.
* D-Glucono-1,5-lactone <=> D-Gluconic acid. D-Glucono-1,5-lactone + H2O <=> D-Gluconic acid (R01519, EC 3.1.1.17). Catalysed by gluconolactonase: BB0722, BB1048.
* D-Glucose 1-phosphate <=> alpha-D-Glucose 6-phosphate (R00959, EC 5.4.2.2). Catalysed by phosphomannomutase / phosphoglucomutase: pgm (BB0885), pgm (BB1800).
* Benzoyl phosphate <=> Benzoate. Benzoyl phosphate + H2O <=> Benzoate + Orthophosphate (R01421, EC 3.6.1.7). Catalysed by acylphosphatase: BB4981.
* Pyridoxamine <=> Pyridoxal. Pyridoxamine + H2O + Oxygen <=> Pyridoxal + Ammonia + Hydrogen peroxide (R01710, EC 1.4.3.5). Catalysed by pyridoxamine 5'-phosphate oxidase: pdxH (BB4042).
* Pyridoxine <=> Pyridoxal. Pyridoxine + Oxygen <=> Pyridoxal + Hydrogen peroxide (R01711, EC 1.4.3.5). Catalysed by pyridoxamine 5'-phosphate oxidase: pdxH.
* L-Homoserine <=> O-Phospho-L-homoserine. ATP + L-Homoserine <=> ADP + O-Phospho-L-homoserine (R01771, EC 2.7.1.39). Catalysed by homoserine kinase type II: thrB (BB2102).
* O-Phospho-L-homoserine <=> L-Threonine. O-Phospho-L-homoserine + H2O <=> L-Threonine + Orthophosphate (R01466, EC 4.2.3.1). Catalysed by threonine synthase: thrC (BB1927), BB3742.
* L-Threonine <=> Glycine. L-Threonine <=> Glycine + Acetaldehyde (R00751, EC 4.1.2.48). Catalysed by threonine aldolase: ltaE (BB3723).
* L-Homoserine <=> L-Aspartate 4-semialdehyde. L-Homoserine + NAD+ <=> L-Aspartate 4-semialdehyde + NADH + H+ (R01773, EC 1.1.1.3). Catalysed by homoserine dehydrogenase: BB1926.
* L-Homoserine <=> L-Aspartate 4-semialdehyde. L-Homoserine + NADP+ <=> L-Aspartate 4-semialdehyde + NADPH + H+ (R01775, EC 1.1.1.3). Catalysed by homoserine dehydrogenase: BB1926.
* L-Homoserine <=> O-Succinyl-L-homoserine. Succinyl-CoA + L-Homoserine <=> CoA + O-Succinyl-L-homoserine (R01777, EC 2.3.1.46). Catalysed by homoserine O-acetyltransferase/O-succinyltransferase: metX (BB4554).
* Androstenedione <=> Androsta-1,4-diene-3,17-dione. Androstenedione + Acceptor <=> Androsta-1,4-diene-3,17-dione + Reduced acceptor (R09884, EC 1.3.99.4). Catalysed by 3-oxosteroid 1-dehydrogenase: BB0967.
* (S)-Lactate <=> Pyruvate. (S)-Lactate + NAD+ <=> Pyruvate + NADH + H+ (R00703, EC 1.1.1.27). Catalysed by L-lactate dehydrogenase: ldh (BB4524).
* epsilon-Caprolactone <=> 6-Hydroxyhexanoic acid. epsilon-Caprolactone + H2O <=> 6-Hydroxyhexanoic acid (R03751, EC 3.1.1.17). Catalysed by gluconolactonase: BB0722, BB1048.
* N-Succinyl-LL-2,6-diaminoheptanedioate <=> LL-2,6-Diaminoheptanedioate. N-Succinyl-LL-2,6-diaminoheptanedioate + H2O <=> Succinate + LL-2,6-Diaminoheptanedioate (R02734, EC 3.5.1.18). Catalysed by succinyl-diaminopimelate desuccinylase: dapE (BB2182), BB2360.
* LL-2,6-Diaminoheptanedioate <=> meso-2,6-Diaminoheptanedioate (R02735, EC 5.1.1.7). Catalysed by diaminopimelate epimerase: dapF (BB0192).
* meso-2,6-Diaminoheptanedioate <=> L-Lysine. meso-2,6-Diaminoheptanedioate <=> L-Lysine + CO2 (R00451, EC 4.1.1.20). Catalysed by diaminopimelate decarboxylase: lysA (BB0068).
* Vanillate <=> 3,4-Dihydroxybenzoate. Vanillate + Oxygen + NADH + H+ <=> 3,4-Dihydroxybenzoate + NAD+ + H2O + Formaldehyde (R05274, EC 1.14.13.82). Catalysed by vanillate monooxygenase ferredoxin subunit: vanB (BB4772).
* L-Fuculose 1-phosphate <=> (S)-Lactaldehyde + Glycerone phosphate. L-Fuculose 1-phosphate <=> Glycerone phosphate + (S)-Lactaldehyde (R02262, EC 4.1.2.17). Catalysed by L-fuculose-phosphate aldolase: BB3078.
* 2-Carboxy-2,5-dihydro-5-oxofuran-2-acetate <=> 2-Oxo-2,3-dihydrofuran-5-acetate. 2-Carboxy-2,5-dihydro-5-oxofuran-2-acetate <=> 2-Oxo-2,3-dihydrofuran-5-acetate + CO2 (R03470, EC 4.1.1.44). Catalysed by 4-carboxymuconolactone decarboxylase: BB0554, BB0973, BB1075, pcaC (BB4071).
* 3-Hydroxy-3-(4-methylpent-3-en-1-yl)glutaryl-CoA <=> 7-Methyl-3-oxo-6-octenoyl-CoA. 3-Hydroxy-3-(4-methylpent-3-en-1-yl)glutaryl-CoA <=> 7-Methyl-3-oxo-6-octenoyl-CoA + Acetate (R08090, EC 4.1.3.4). Catalysed by hydroxymethylglutaryl-CoA lyase: hmgcL (BB0243), BB0632, hmgL (BB0714), hmgL (BB3124).
* 7-Methyl-3-oxo-6-octenoyl-CoA <=> 5-Methylhex-4-enoyl-CoA + Acetyl-CoA. 7-Methyl-3-oxo-6-octenoyl-CoA + CoA <=> 5-Methylhex-4-enoyl-CoA + Acetyl-CoA (R08091, EC 2.3.1.16). Catalysed by acetyl-CoA acyltransferase: BB0665, BB2774, BB4804, BB1791.
* (2E)-5-Methylhexa-2,4-dienoyl-CoA <=> 3-Hydroxy-5-methylhex-4-enoyl-CoA. (2E)-5-Methylhexa-2,4-dienoyl-CoA + H2O <=> 3-Hydroxy-5-methylhex-4-enoyl-CoA (R08093, EC 4.2.1.17). Catalysed by enoyl-CoA hydratase: BB4614; 3-hydroxyacyl-CoA dehydrogenase / enoyl-CoA hydratase / 3-hydroxybutyryl-CoA epimerase: BB1794.
* 3-Hydroxy-5-methylhex-4-enoyl-CoA <=> 5-Methyl-3-oxo-4-hexenoyl-CoA. 3-Hydroxy-5-methylhex-4-enoyl-CoA + NAD+ <=> 5-Methyl-3-oxo-4-hexenoyl-CoA + NADH + H+ (R08094, EC 1.1.1.35). Catalysed by 3-hydroxyacyl-CoA dehydrogenase / enoyl-CoA hydratase / 3-hydroxybutyryl-CoA epimerase: BB1794.
* 5-Methyl-3-oxo-4-hexenoyl-CoA <=> 3-Methylcrotonyl-CoA. 5-Methyl-3-oxo-4-hexenoyl-CoA + CoA <=> 3-Methylcrotonyl-CoA + Acetyl-CoA (R08095, EC 2.3.1.16). Catalysed by acetyl-CoA acyltransferase: BB0665, BB2774, BB4804, BB1791.
* (S)-4-Hydroxymandelate <=> 4-Hydroxyphenylglyoxylate. (S)-4-Hydroxymandelate + Acceptor <=> 4-Hydroxyphenylglyoxylate + Reduced acceptor (R04160, EC 1.1.99.31). Catalysed by (S)-mandelate dehydrogenase: lldD (BB1109).
* 2-Chloromaleylacetate <=> 2-Maleylacetate. 2-Chloromaleylacetate + NADH <=> 2-Maleylacetate + NAD+ + Cl- (R05355, EC 1.3.1.32). Catalysed by maleylacetate reductase: BB2791.
* O-Phospho-L-serine <=> 3-Phosphonooxypyruvate. O-Phospho-L-serine + 2-Oxoglutarate <=> 3-Phosphonooxypyruvate + L-Glutamate (R04173, EC 2.6.1.52). Catalysed by phosphoserine aminotransferase: serC (BB3472).
* 2,3,4,5-Tetrahydrodipicolinate <=> (2S,4S)-4-Hydroxy-2,3,4,5-tetrahydrodipicolinate. 2,3,4,5-Tetrahydrodipicolinate + NAD+ + H2O <=> (2S,4S)-4-Hydroxy-2,3,4,5-tetrahydrodipicolinate + NADH + H+ (R04198, EC 1.17.1.8). Catalysed by 4-hydroxy-tetrahydrodipicolinate reductase: dapB (BB3944).
* 2,3,4,5-Tetrahydrodipicolinate <=> (2S,4S)-4-Hydroxy-2,3,4,5-tetrahydrodipicolinate. 2,3,4,5-Tetrahydrodipicolinate + NADP+ + H2O <=> (2S,4S)-4-Hydroxy-2,3,4,5-tetrahydrodipicolinate + NADPH + H+ (R04199, EC 1.17.1.8). Catalysed by 4-hydroxy-tetrahydrodipicolinate reductase: dapB.
* Protoanemonin <=> cis-Acetylacrylate. Protoanemonin + H2O <=> cis-Acetylacrylate (R05510, EC 3.1.1.45). Catalysed by carboxymethylenebutenolidase: BB1332, BB2702, BB3237.
* 2-Pyrone-4,6-dicarboxylate <=> (1E)-4-Oxobut-1-ene-1,2,4-tricarboxylate. 2-Pyrone-4,6-dicarboxylate + H2O <=> (1E)-4-Oxobut-1-ene-1,2,4-tricarboxylate (R04277, EC 3.1.1.57). Catalysed by 2-pyrone-4,6-dicarboxylate lactonase: BB2349.
* 2-Bromomaleylacetate <=> 2-Maleylacetate. 2-Bromomaleylacetate + NADH + H+ <=> 2-Maleylacetate + NAD+ + Bromide (R07781, EC 1.3.1.32). Catalysed by maleylacetate reductase: BB2791.
* 2,3,4,5-Tetrahydrodipicolinate <=> N-Succinyl-2-L-amino-6-oxoheptanedioate. Succinyl-CoA + 2,3,4,5-Tetrahydrodipicolinate + H2O <=> CoA + N-Succinyl-2-L-amino-6-oxoheptanedioate (R04365, EC 2.3.1.117). Catalysed by 2,3,4,5-tetrahydropyridine-2,6-dicarboxylate N-succinyltransferase: dapD (BB2183).
* N-Succinyl-LL-2,6-diaminoheptanedioate <=> N-Succinyl-2-L-amino-6-oxoheptanedioate. N-Succinyl-LL-2,6-diaminoheptanedioate + 2-Oxoglutarate <=> N-Succinyl-2-L-amino-6-oxoheptanedioate + L-Glutamate (R04475, EC 2.6.1.17). Catalysed by acetylornithine/N-succinyldiaminopimelate aminotransferase: argD (BB1988), argM (BB4951); N-succinyldiaminopimelate aminotransferase: dapC (BB2184).
* cis-4-Carboxymethylenebut-2-en-4-olide <=> 2-Maleylacetate. cis-4-Carboxymethylenebut-2-en-4-olide + H2O <=> 2-Maleylacetate (R03893, EC 3.1.1.45). Catalysed by carboxymethylenebutenolidase: BB1332, BB2702, BB3237.
* 3-Sulfocatechol <=> 2-Hydroxymuconate. 3-Sulfocatechol + Oxygen + H2O <=> 2-Hydroxymuconate + Sulfite (R07795, EC 1.13.11.2). Catalysed by catechol 2,3-dioxygenase: BB4770.
* Chloroacetaldehyde <=> Chloroacetic acid. Chloroacetaldehyde + NAD+ + H2O <=> Chloroacetic acid + NADH + H+ (R05286, EC 1.2.1.3). Catalysed by aldehyde dehydrogenase (NAD+): BB0651, BB0744, BB4965.
* Chloroacetic acid <=> Glycolate. Chloroacetic acid + H2O <=> Glycolate + Hydrochloric acid (R05287, EC 3.8.1.2). Catalysed by 2-haloacid dehalogenase: BB1847, BB4677.
* trans-3-Chloro-2-propene-1-ol <=> trans-3-Chloroallyl aldehyde. trans-3-Chloro-2-propene-1-ol + NAD+ <=> trans-3-Chloroallyl aldehyde + NADH + H+ (R05233, EC 1.1.1.1). Catalysed by alcohol dehydrogenase: BB0342; S-(hydroxymethyl)glutathione dehydrogenase / alcohol dehydrogenase: adhI.
* trans-3-Chloroallyl aldehyde <=> trans-3-Chloroacrylic acid. trans-3-Chloroallyl aldehyde + H2O <=> trans-3-Chloroacrylic acid + 2 H+ (R05237, EC 1.2.1.3). Catalysed by aldehyde dehydrogenase (NAD+): BB0651, BB0744, BB4965.
* cis-3-Chloro-2-propene-1-ol <=> cis-3-Chloroallyl aldehyde. cis-3-Chloro-2-propene-1-ol + NAD+ <=> cis-3-Chloroallyl aldehyde + NADH + H+ (R05234, EC 1.1.1.1). Catalysed by alcohol dehydrogenase: BB0342; S-(hydroxymethyl)glutathione dehydrogenase / alcohol dehydrogenase: adhI.
* cis-3-Chloroallyl aldehyde <=> cis-3-Chloroacrylic acid. cis-3-Chloroallyl aldehyde + H2O <=> cis-3-Chloroacrylic acid + 2 H+ (R05238, EC 1.2.1.3). Catalysed by aldehyde dehydrogenase (NAD+): BB0651, BB0744, BB4965.
* 4-Hydroxyphthalate <=> 3-Hydroxybenzoate. 4-Hydroxyphthalate <=> 3-Hydroxybenzoate + CO2 (R05375, EC 4.1.1.55). Catalysed by 4,5-dihydroxyphthalate decarboxylase: BB0389.
* Fluorene <=> Fluoren-9-ol. Fluorene + Oxygen + NADH + H+ <=> Fluoren-9-ol + NAD+ + H2O (R05422, EC 1.14.12.12, 1.14.12.-). Catalysed by naphthalene 1,2-dioxygenase ferredoxin component: ndoA.
* Fluorene <=> (+)-(3S,4R)-cis-3,4-Dihydroxy-3,4-dihydrofluorene. Fluorene + Oxygen + NADH + H+ <=> (+)-(3S,4R)-cis-3,4-Dihydroxy-3,4-dihydrofluorene + NAD+ (R05423, EC 1.14.12.12). Catalysed by naphthalene 1,2-dioxygenase ferredoxin component: ndoA.
* Ethylbenzene <=> Styrene. Ethylbenzene <=> Styrene + 2 H+ (R05424, EC 1.14.12.12). Catalysed by naphthalene 1,2-dioxygenase ferredoxin component: ndoA.
* 3-Vinylcatechol <=> 2-Hydroxy-6-oxoocta-2,4,7-trienoate. 3-Vinylcatechol + Oxygen <=> 2-Hydroxy-6-oxoocta-2,4,7-trienoate (R05404, EC 1.13.11.2). Catalysed by catechol 2,3-dioxygenase: BB4770.
* 2-Hydroxy-6-oxoocta-2,4,7-trienoate <=> 2-Hydroxy-2,4-pentadienoate + Acrylic acid. 2-Hydroxy-6-oxoocta-2,4,7-trienoate + H2O <=> 2-Hydroxy-2,4-pentadienoate + Acrylic acid (R05362, EC 3.7.1.9). Catalysed by 2-hydroxymuconate-semialdehyde hydrolase: BB4129.
* Ethylbenzene <=> (S)-1-Phenylethanol. Ethylbenzene + Oxygen + NADH + H+ <=> (S)-1-Phenylethanol + NAD+ + H2O (R05425, EC 1.14.12.12). Catalysed by naphthalene 1,2-dioxygenase ferredoxin component: ndoA.
* Acetophenone <=> 2-Hydroxyacetophenone. 2 Acetophenone + Oxygen <=> 2 2-Hydroxyacetophenone (R05427, EC 1.14.12.12). Catalysed by naphthalene 1,2-dioxygenase ferredoxin component: ndoA.
* Benzoylacetyl-CoA <=> Benzoyl-CoA. Benzoylacetyl-CoA + CoA <=> Benzoyl-CoA + Acetyl-CoA (R05506, EC 2.3.1.16). Catalysed by acetyl-CoA acyltransferase: BB0665, BB2774, BB4804, BB1791.
* (S)-1-Phenylethanol <=> Acetophenone. (S)-1-Phenylethanol + Oxygen + NADH + H+ <=> Acetophenone + NAD+ + 2 H2O (R05426, EC 1.14.12.12). Catalysed by naphthalene 1,2-dioxygenase ferredoxin component: ndoA.
* 3-(2,3-Dihydroxyphenyl)propanoate <=> 2-Hydroxy-6-oxonona-2,4-diene-1,9-dioate. 3-(2,3-Dihydroxyphenyl)propanoate + Oxygen <=> 2-Hydroxy-6-oxonona-2,4-diene-1,9-dioate (R04376, EC 1.13.11.16). Catalysed by 2,3-dihydroxyphenylpropionate 1,2-dioxygenase: BB4131.
* 3-(3-Hydroxyphenyl)propanoic acid <=> 3-(2,3-Dihydroxyphenyl)propanoate. 3-(3-Hydroxyphenyl)propanoic acid + Oxygen + NADH + H+ <=> 3-(2,3-Dihydroxyphenyl)propanoate + H2O + NAD+ (R06786, EC 1.14.13.127). Catalysed by 3-(3-hydroxy-phenyl)propionate hydroxylase: BB0895.
* Phenylpropanoate <=> cis-3-(Carboxy-ethyl)-3,5-cyclo-hexadiene-1,2-diol. Phenylpropanoate + Oxygen + NADH + H+ <=> cis-3-(Carboxy-ethyl)-3,5-cyclo-hexadiene-1,2-diol + NAD+ (R06782, EC 1.14.12.19). Catalysed by 3-phenylpropionate/trans-cinnamate dioxygenase ferredoxin reductase component: BB0278, BB1107, BB1581, BB3155; 3-phenylpropionate/trans-cinnamate dioxygenase ferredoxin component: BB0279.
* 4-Chlorocatechol <=> 5-Chloro-2-hydroxymuconic semialdehyde. 4-Chlorocatechol + Oxygen <=> 5-Chloro-2-hydroxymuconic semialdehyde (R05406, EC 1.13.11.2). Catalysed by catechol 2,3-dioxygenase: BB4770.
* cis-2-Chloro-4-carboxymethylenebut-2-en-1,4-olide <=> 2-Chloromaleylacetate. cis-2-Chloro-4-carboxymethylenebut-2-en-1,4-olide + H2O <=> 2-Chloromaleylacetate (R05511, EC 3.1.1.45). Catalysed by carboxymethylenebutenolidase: BB1332, BB2702, BB3237.
* trans-4-Carboxymethylenebut-2-en-4-olide <=> 2-Maleylacetate. trans-4-Carboxymethylenebut-2-en-4-olide + H2O <=> 2-Maleylacetate (R06838, EC 3.1.1.45). Catalysed by carboxymethylenebutenolidase: BB1332, BB2702, BB3237.
* 2,5-Dichloro-carboxymethylenebut-2-en-4-olide <=> 2,5-Dichloro-4-oxohex-2-enedioate. 2,5-Dichloro-carboxymethylenebut-2-en-4-olide + H2O <=> 2,5-Dichloro-4-oxohex-2-enedioate (R06835, EC 3.1.1.45). Catalysed by carboxymethylenebutenolidase: BB1332, BB2702, BB3237.
* 2,5-Dichloro-4-oxohex-2-enedioate <=> 2-Chloro-3-oxoadipate. 2,5-Dichloro-4-oxohex-2-enedioate + 2 NADH + 2 H+ <=> 2-Chloro-3-oxoadipate + Hydrochloric acid + 2 NAD+ (R06848, EC 1.3.1.32). Catalysed by maleylacetate reductase: BB2791.
* 4-Hydroxyphenacyl alcohol <=> 4-Hydroxybenzoate. 4-Hydroxyphenacyl alcohol + Oxygen <=> 4-Hydroxybenzoate + Formate (R01305, EC 1.13.11.41). Catalysed by 2,4'-dihydroxyacetophenone dioxygenase: BB0079.
* 1-Methylnaphthalene <=> cis-1,2-Dihydroxy-1,2-dihydro-8-methylnaphthalene. 1-Methylnaphthalene + Oxygen + NADH + H+ <=> cis-1,2-Dihydroxy-1,2-dihydro-8-methylnaphthalene + NAD+ (R06909, EC 1.14.12.12). Catalysed by naphthalene 1,2-dioxygenase ferredoxin component: ndoA.
* 1-Hydroxymethylnaphthalene <=> 1-Naphthaldehyde. 1-Hydroxymethylnaphthalene + NAD+ <=> 1-Naphthaldehyde + NADH + H+ (R06917, EC 1.1.1.1). Catalysed by alcohol dehydrogenase: BB0342; S-(hydroxymethyl)glutathione dehydrogenase / alcohol dehydrogenase: adhI.
* (2-Naphthyl)methanol <=> 2-Naphthaldehyde. (2-Naphthyl)methanol + NAD+ <=> 2-Naphthaldehyde + NADH + H+ (R06927, EC 1.1.1.1). Catalysed by alcohol dehydrogenase: BB0342; S-(hydroxymethyl)glutathione dehydrogenase / alcohol dehydrogenase: adhI.
* (2-Naphthyl)methanol <=> cis-1,2-Dihydroxy-1,2-dihydro-7-hydroxymethylnaphthalene. (2-Naphthyl)methanol + Oxygen + NADH + H+ <=> cis-1,2-Dihydroxy-1,2-dihydro-7-hydroxymethylnaphthalene + NAD+ (R06930, EC 1.14.12.12). Catalysed by naphthalene 1,2-dioxygenase ferredoxin component: ndoA.
* 2-Methylnaphthalene <=> cis-1,2-Dihydroxy-1,2-dihydro-7-methylnaphthalene. 2-Methylnaphthalene + Oxygen + NADH + H+ <=> cis-1,2-Dihydroxy-1,2-dihydro-7-methylnaphthalene + NAD+ (R06937, EC 1.14.12.12). Catalysed by naphthalene 1,2-dioxygenase ferredoxin component: ndoA.
* 2-Phenylacetamide <=> Phenylacetic acid. 2-Phenylacetamide + H2O <=> Phenylacetic acid + Ammonia (R02540, EC 3.5.1.4). Catalysed by amidase: BB0638, BB2488, BB3382, BB4111, BB4983.
* Phenylacetonitrile <=> Phenylacetic acid. Phenylacetonitrile + 2 H2O <=> Phenylacetic acid + Ammonia (R07855, EC 3.5.5.1). Catalysed by nitrilase: BB1116.
* (S)-Mandelate <=> alpha-Oxo-benzeneacetic acid. (S)-Mandelate + FMN <=> alpha-Oxo-benzeneacetic acid + Reduced FMN (R07664, EC 1.1.99.31). Catalysed by (S)-mandelate dehydrogenase: lldD.
* Anthracene <=> Anthracene-cis-1,2-dihydrodiol. Anthracene + Oxygen + NADH + H+ <=> Anthracene-cis-1,2-dihydrodiol + NAD+ (R07704, EC 1.14.12.12). Catalysed by naphthalene 1,2-dioxygenase ferredoxin component: ndoA.
* Nitrobenzene <=> Catechol. Nitrobenzene + Oxygen + NADH + H+ <=> Catechol + Nitrite + NAD+ (R07706, EC 1.14.12.23). Catalysed by naphthalene 1,2-dioxygenase ferredoxin component: ndoA.
* Benzonitrile <=> Benzoate. Benzonitrile + 2 H2O <=> Benzoate + Ammonia (R05591, EC 3.5.5.1). Catalysed by nitrilase: BB1116.
* Benzamide <=> Benzoate. Benzamide + H2O <=> Benzoate + Ammonia (R05590, EC 3.5.1.4). Catalysed by amidase: BB0638, BB2488, BB3382, BB4111, BB4983.
* Trinitrotoluene <=> 4-Hydroxylamino-2,6-dinitrotoluene. Trinitrotoluene + 2 NADPH + 2 H+ <=> 4-Hydroxylamino-2,6-dinitrotoluene + 2 NADP+ + H2O (R08014, EC 1.-.-.-). Catalysed by N-ethylmaleimide reductase: BB1606, nemA (BB1765), BB2750.
* Trinitrotoluene <=> 4-Hydroxylamino-2,6-dinitrotoluene. Trinitrotoluene + 2 NADH + 2 H+ <=> 4-Hydroxylamino-2,6-dinitrotoluene + 2 NAD+ + H2O (R08017, EC 1.-.-.-). Catalysed by N-ethylmaleimide reductase: BB1606, nemA, BB2750.
* Trinitrotoluene <=> 2-Hydroxylamino-4,6-dinitrotoluene. Trinitrotoluene + 2 NADH + 2 H+ <=> 2-Hydroxylamino-4,6-dinitrotoluene + 2 NAD+ + H2O (R08042, EC 1.-.-.-). Catalysed by N-ethylmaleimide reductase: BB1606, nemA, BB2750.
* Citronellyl-CoA <=> Geranoyl-CoA. Citronellyl-CoA + Acceptor <=> Geranoyl-CoA + Reduced acceptor (R08089, EC 1.3.99.-). Catalysed by citronellyl-CoA dehydrogenase: BB4716.
* 2-Fluorobenzoate <=> 2-Fluorocyclohexadiene-cis,cis-1,2-diol-1-carboxylate. 2-Fluorobenzoate + NADH + H+ + Oxygen <=> 2-Fluorocyclohexadiene-cis,cis-1,2-diol-1-carboxylate + NAD+ (R08100, EC 1.14.12.10). Catalysed by benzoate/toluate 1,2-dioxygenase reductase component: BB0727.
* 2-Fluorobenzoate <=> 6-Fluorocyclohexadiene-cis,cis-1,2-diol-1-carboxylate. 2-Fluorobenzoate + NADH + H+ + Oxygen <=> 6-Fluorocyclohexadiene-cis,cis-1,2-diol-1-carboxylate + NAD+ (R08101, EC 1.14.12.10). Catalysed by benzoate/toluate 1,2-dioxygenase reductase component: BB0727.
* 5-Fluoromuconolactone <=> 2-Maleylacetate. 5-Fluoromuconolactone + H2O <=> 2-Maleylacetate + Hydrofluoric acid (R08120, EC 3.1.1.45). Catalysed by carboxymethylenebutenolidase: BB1332, BB2702, BB3237.
* 4-Fluoromuconolactone <=> 2-Maleylacetate. 4-Fluoromuconolactone + H2O <=> 2-Maleylacetate + Hydrofluoric acid (R08121, EC 3.1.1.45). Catalysed by carboxymethylenebutenolidase: BB1332, BB2702, BB3237.
* 3-Fluorobenzoate <=> 3-Fluorocyclohexadiene-cis,cis-1,2-diol-1-carboxylate. 3-Fluorobenzoate + NADH + Oxygen + H+ <=> 3-Fluorocyclohexadiene-cis,cis-1,2-diol-1-carboxylate + NAD+ (R08108, EC 1.14.12.10). Catalysed by benzoate/toluate 1,2-dioxygenase reductase component: BB0727.
* 3-Fluorobenzoate <=> 5-Fluorocyclohexadiene-cis,cis-1,2-diol-1-carboxylate. 3-Fluorobenzoate + NADH + H+ + Oxygen <=> 5-Fluorocyclohexadiene-cis,cis-1,2-diol-1-carboxylate + NAD+ (R08109, EC 1.14.12.10). Catalysed by benzoate/toluate 1,2-dioxygenase reductase component: BB0727.
* 4-Fluorobenzoate <=> 4-Fluorocyclohexadiene-cis,cis-1,2-diol-1-carboxylate. 4-Fluorobenzoate + NADH + H+ + Oxygen <=> 4-Fluorocyclohexadiene-cis,cis-1,2-diol-1-carboxylate + NAD+ (R08110, EC 1.14.12.10). Catalysed by benzoate/toluate 1,2-dioxygenase reductase component: BB0727.
* 2,3,5-Trichlorodienelactone <=> 2,3,5-Trichloromaleylacetate. 2,3,5-Trichlorodienelactone + H2O <=> 2,3,5-Trichloromaleylacetate (R09136, EC 3.1.1.45). Catalysed by carboxymethylenebutenolidase: BB1332, BB2702, BB3237.
* 2,3,5-Trichloromaleylacetate <=> 2,4-Dichloro-3-oxoadipate. 2,3,5-Trichloromaleylacetate + 2 NADH + 2 H+ <=> 2,4-Dichloro-3-oxoadipate + 2 NAD+ + Hydrochloric acid (R09137, EC 1.3.1.32). Catalysed by maleylacetate reductase: BB2791.
* 2,3,5-Trichloromaleylacetate <=> 2,4-Dichloro-3-oxoadipate. 2,3,5-Trichloromaleylacetate + 2 NADPH + 2 H+ <=> 2,4-Dichloro-3-oxoadipate + 2 NADP+ + Hydrochloric acid (R09138, EC 1.3.1.32). Catalysed by maleylacetate reductase: BB2791.
* Benzo[a]pyrene <=> Benzo[a]pyrene-cis-9,10-dihydrodiol. Benzo[a]pyrene + Oxygen + NADH + H+ <=> Benzo[a]pyrene-cis-9,10-dihydrodiol + NAD+ (R09159, EC 1.14.12.12). Catalysed by naphthalene 1,2-dioxygenase ferredoxin component: ndoA.
* 3-Chloro-2-methyldienelactone <=> 3-Chloro-2-methylmaleylacetate. 3-Chloro-2-methyldienelactone + H2O <=> 3-Chloro-2-methylmaleylacetate (R09220, EC 3.1.1.45). Catalysed by carboxymethylenebutenolidase: BB1332, BB2702, BB3237.
* 2-Chloro-5-methyl-cis-dienelactone <=> 2-Chloro-5-methylmaleylacetate. 2-Chloro-5-methyl-cis-dienelactone + H2O <=> 2-Chloro-5-methylmaleylacetate (R09222, EC 3.1.1.45). Catalysed by carboxymethylenebutenolidase: BB1332, BB2702, BB3237.
* 2-Chloro-5-methylmaleylacetate <=> 5-Methylmaleylacetate. 2-Chloro-5-methylmaleylacetate + NADH + H+ <=> 5-Methylmaleylacetate + NAD+ + Hydrochloric acid (R09223, EC 1.3.1.32). Catalysed by maleylacetate reductase: BB2791.
* 5-Methylmaleylacetate <=> 2-Methyl-3-oxoadipate. 5-Methylmaleylacetate + NADH + H+ <=> 2-Methyl-3-oxoadipate + NAD+ (R09224, EC 1.3.1.32). Catalysed by maleylacetate reductase: BB2791.
* 2,4-Dinitrotoluene <=> 4-Methyl-5-nitrocatechol. 2,4-Dinitrotoluene + NADH + Oxygen + H+ <=> 4-Methyl-5-nitrocatechol + NAD+ + Nitrite (R09233, EC 1.14.12.24). Catalysed by naphthalene 1,2-dioxygenase ferredoxin component: ndoA.
* Methanesulfonic acid <=> Sulfite. Methanesulfonic acid + NADH + H+ + Oxygen <=> Formaldehyde + NAD+ + Sulfite + H2O (R09513, EC 1.14.13.111). Catalysed by toluene monooxygenase electron transfer component: BB0522; methanesulfonate monooxygenase subunit alpha: BB0517; methanesulfonate monooxygenase subunit beta: BB0518.
* Methanesulfonic acid <=> Sulfite. Methanesulfonic acid + Reduced FMN + Oxygen <=> FMN + Sulfite + H2O + Formaldehyde (R10206, EC 1.14.14.34, 1.14.14.5). Catalysed by FMN reductase: BB0642.
* 2-Furoyl-CoA <=> S-(5-Hydroxy-2-furoyl)-CoA. 2-Furoyl-CoA + Acceptor + H2O <=> S-(5-Hydroxy-2-furoyl)-CoA + Reduced acceptor (R02987, EC 1.3.99.8). Catalysed by 2-furoyl-CoA dehydrogenase 2Fe-2S iron sulfur subunit: BB0391.
* Oxamate <=> Ammonia + Oxalate. Oxamate + H2O <=> Oxalate + Ammonia (R11617, EC 3.5.1.126). Catalysed by oxamate amidohydrolase: ggt (BB0978).
* 2-Aminoethylphosphonate <=> Phosphonoacetaldehyde. 2-Aminoethylphosphonate + Oxygen + H2O <=> Phosphonoacetaldehyde + Ammonia + Hydrogen peroxide (R13389, EC 1.5.3.27). Catalysed by 2-(methylaminoethyl)phosphonate oxidase: BB1903.
* 3,24-Dioxocholest-4-en-26-oyl-CoA <=> 3-Oxochol-4-en-24-oyl-CoA. 3,24-Dioxocholest-4-en-26-oyl-CoA + CoA <=> 3-Oxochol-4-en-24-oyl-CoA + Propanoyl-CoA (R13467, EC 2.3.1.16). Catalysed by acetyl-CoA acyltransferase: BB0665, BB2774, BB4804, BB1791.
* 3,22-Dioxochol-4-en-24-oyl-CoA <=> 3-Oxopregnene-20-carboxyl-CoA. 3,22-Dioxochol-4-en-24-oyl-CoA + CoA <=> 3-Oxopregnene-20-carboxyl-CoA + Acetyl-CoA (R13471, EC 2.3.1.16). Catalysed by acetyl-CoA acyltransferase: BB0665, BB2774, BB4804, BB1791.
* 3-[(3aS,4S,5R,7aS)-5-Hydroxy-7a-methyl-1-oxooctahydro-1H-inden-4-yl]-3-oxopropanoyl-CoA <=> (3aS,4S,5R,7aS)-5-Hydroxy-7a-methyl-1-oxooctahydro-1H-indene-4-carboxyl-CoA + Acetyl-CoA. 3-[(3aS,4S,5R,7aS)-5-Hydroxy-7a-methyl-1-oxooctahydro-1H-inden-4-yl]-3-oxopropanoyl-CoA + CoA <=> (3aS,4S,5R,7aS)-5-Hydroxy-7a-methyl-1-oxooctahydro-1H-indene-4-carboxyl-CoA + Acetyl-CoA (R13479, EC 2.3.1.16). Catalysed by acetyl-CoA acyltransferase: BB0665, BB2774, BB4804, BB1791.
* 9-Carboxy-6-methyl-3,7-dioxononanoyl-CoA <=> 7-Carboxy-4-methyl-5-oxoheptanoyl-CoA. 9-Carboxy-6-methyl-3,7-dioxononanoyl-CoA + CoA <=> 7-Carboxy-4-methyl-5-oxoheptanoyl-CoA + Acetyl-CoA (R13483, EC 2.3.1.16). Catalysed by acetyl-CoA acyltransferase: BB0665, BB2774, BB4804, BB1791.

[Other genes on the map]
* BB0558: putative racemase [K01796; EC 5.1.99.4]
* BB0593: CaiB/BaiF family protein [K01796; EC 5.1.99.4]
* BB1275: putative racemase [K01796; EC 5.1.99.4]
* BB3143: putative fatty-acyl-CoA racemase [K01796; EC 5.1.99.4]
* BB4746: conserved hypothetical protein [K01796; EC 5.1.99.4]
* BB4768: putative racemase [K01796; EC 5.1.99.4]
* BB1106: ferredoxin [K04755]
* fdx (BB2281): ferredoxin, 2Fe-2S [K04755]
* BB3144: putative ferredoxin [K04755]
* BB1124: putative enoyl-CoA hydratase/isomerase [K28232; EC 4.2.1.-]
* BB4483: putative enoyl-CoA hydratase/isomerase [K28232; EC 4.2.1.-]

Name of this pathway: Microbial metabolism in diverse environments - Bordetella bronchiseptica RB50
KEGG pathway bbr01120

[Modules complete in this genome]
* Ectoine biosynthesis, aspartate => ectoine (M00033)
* Pentose phosphate pathway, non-oxidative phase, fructose-6P => ribose-5P (M00007)
* Homoprotocatechuate degradation, homoprotocatechuate => 2-oxohept-3-enedioate (M00533)
* Nicotinate degradation, nicotinate => fumarate (M00622)
* Phosphate acetyltransferase-acetate kinase pathway, acetyl-CoA => acetate (M00579)
* CAM (Crassulacean acid metabolism), dark (M00168)
* Methylcitrate cycle (M00982)

[Related pathways]
* Glycolysis / Gluconeogenesis; Citrate cycle (TCA cycle); Pentose phosphate pathway; Fructose and mannose metabolism; Ascorbate and aldarate metabolism; Purine metabolism; Glycine, serine and threonine metabolism; Lysine biosynthesis; Lysine degradation; Tyrosine metabolism; Phenylalanine metabolism; Chlorocyclohexane and chlorobenzene degradation; Benzoate degradation; Fluorobenzoate degradation; Phosphonate and phosphinate metabolism; Inositol phosphate metabolism; Pyruvate metabolism; Xylene degradation; Toluene degradation; Polycyclic aromatic hydrocarbon degradation; Chloroalkane and chloroalkene degradation; Naphthalene degradation; Aminobenzoate degradation; Glyoxylate and dicarboxylate metabolism; Nitrotoluene degradation; Ethylbenzene degradation; Styrene degradation; Methane metabolism; Carbon fixation by Calvin cycle; Other carbon fixation pathways; Vitamin B6 metabolism; Nicotinate and nicotinamide metabolism; Limonene degradation; Pinene, camphor and geraniol degradation; Nitrogen metabolism; Sulfur metabolism; Caprolactam degradation
